Cardiolipin Biosynthesis CL(16:1(9Z)/22:5(4Z,7Z,10Z,13Z,16Z)/22:5(4Z,7Z,10Z,13Z,16Z)/18:2(9Z,12Z)) (SMP0069282, PW070295)

Organism: Mus musculus
Category: Metabolic

Summary
Cardiolipin (CL) is an important component of the inner mitochondrial membrane where it constitutes about 20% of the total lipid composition. It is essential for the optimal function of numerous enzymes that are involved in mitochondrial energy metabolism (Wikipedia). Cardiolipin biosynthesis occurs mainly in the mitochondria, but there also exists an alternative synthesis route for CDP-diacylglycerol that takes place in the endoplasmic reticulum. This second route may supplement this pathway. All membrane-localized enzymes are coloured dark green in the image. First, dihydroxyacetone phosphate (or glycerone phosphate) from glycolysis is used by the cytosolic enzyme glycerol-3-phosphate dehydrogenase [NAD(+)] to synthesize sn-glycerol 3-phosphate. Second, the mitochondrial outer membrane enzyme glycerol-3-phosphate acyltransferase esterifies an acyl-group to the sn-1 position of sn-glycerol 3-phosphate to form 1-acyl-sn-glycerol 3-phosphate (lysophosphatidic acid or LPA). Third, the enzyme 1-acyl-sn-glycerol-3-phosphate acyltransferase converts LPA into phosphatidic acid (PA or 1,2-diacyl-sn-glycerol 3-phosphate) by esterifying an acyl-group to the sn-2 position of the glycerol backbone. PA is then transferred to the inner mitochondrial membrane to continue cardiolipin synthesis. Fourth, magnesium-dependent phosphatidate cytidylyltransferase catalyzes the conversion of PA into CDP-diacylglycerol. Fifth, CDP-diacylglycerol--glycerol-3-phosphate 3-phosphatidyltransferase synthesizes phosphatidylglycerophosphate (PGP). Sixth, phosphatidylglycerophosphatase and protein-tyrosine phosphatase dephosphorylates PGP to form phosphatidylglycerol (PG). Last, cardiolipin synthase catalyzes the synthesis of cardiolipin by transferring a phosphatidyl group from a second CDP-diacylglycerol to PG. It requires a divalent metal cation cofactor.

Proteins
Glycerol-3-phosphate acyltransferase 1, mitochondrial (Gpam, Q61586); Phosphatidylglycerophosphatase and protein-tyrosine phosphatase 1 (Ptpmt1, Q66GT5); CDP-diacylglycerol--glycerol-3-phosphate 3-phosphatidyltransferase, mitochondrial (Pgs1, Q8BHF7); Phosphatidate cytidylyltransferase 2 (Cds2, Q99L43); 1-acyl-sn-glycerol-3-phosphate acyltransferase epsilon (Agpat5, Q9D1E8); Cardiolipin synthase (CMP-forming) (Crls1, Q80ZM8); Glycerol-3-phosphate dehydrogenase [NAD(+)], cytoplasmic (Gpd1, P13707)

Metabolites
CDP-DG(16:1(9Z)/22:5(4Z,7Z,10Z,13Z,16Z)); CDP-DG(22:5(4Z,7Z,10Z,13Z,16Z)/18:2(9Z,12Z)); CL(16:1(9Z)/22:5(4Z,7Z,10Z,13Z,16Z)/22:5(4Z,7Z,10Z,13Z,16Z)/18:2(9Z,12Z)); Coenzyme A; Cytidine monophosphate; Cytidine triphosphate; Dihydroxyacetone phosphate; Glycerol 3-phosphate; Hydrogen Ion; LPA(16:1(9Z)/0:0); NAD; NADH; Osbondoyl-CoA; PA(16:1(9Z)/22:5(4Z,7Z,10Z,13Z,16Z)); PG(16:1(9Z)/22:5(4Z,7Z,10Z,13Z,16Z)); PGP(16:1(9Z)/22:5(4Z,7Z,10Z,13Z,16Z)); Palmitoleyl-CoA; Phosphate; Pyrophosphate; Water

Reactions and transport
1. NADH + Dihydroxyacetone phosphate + Hydrogen Ion => NAD + Glycerol 3-phosphate; catalysed by Glycerol-3-phosphate dehydrogenase [NAD(+)], cytoplasmic (Gpd1)
2. Palmitoleyl-CoA + Glycerol 3-phosphate => Coenzyme A + LPA(16:1(9Z)/0:0); catalysed by Glycerol-3-phosphate acyltransferase 1, mitochondrial (Gpam)
3. Osbondoyl-CoA + LPA(16:1(9Z)/0:0) => PA(16:1(9Z)/22:5(4Z,7Z,10Z,13Z,16Z)) + Coenzyme A; catalysed by 1-acyl-sn-glycerol-3-phosphate acyltransferase epsilon (Agpat5)
4. Transport: PA(16:1(9Z)/22:5(4Z,7Z,10Z,13Z,16Z)) [Mitochondrial Outer Membrane] => PA(16:1(9Z)/22:5(4Z,7Z,10Z,13Z,16Z)) [Mitochondrial Inner Membrane]
5. PA(16:1(9Z)/22:5(4Z,7Z,10Z,13Z,16Z)) + Cytidine triphosphate => Pyrophosphate + CDP-DG(16:1(9Z)/22:5(4Z,7Z,10Z,13Z,16Z)); catalysed by Phosphatidate cytidylyltransferase 2 (Cds2); EC 2.7.7.41
6. Glycerol 3-phosphate + CDP-DG(16:1(9Z)/22:5(4Z,7Z,10Z,13Z,16Z)) => Cytidine monophosphate + PGP(16:1(9Z)/22:5(4Z,7Z,10Z,13Z,16Z)); catalysed by CDP-diacylglycerol--glycerol-3-phosphate 3-phosphatidyltransferase, mitochondrial (Pgs1); EC 2.7.8.5
7. PGP(16:1(9Z)/22:5(4Z,7Z,10Z,13Z,16Z)) + Water => PG(16:1(9Z)/22:5(4Z,7Z,10Z,13Z,16Z)) + Phosphate; catalysed by Phosphatidylglycerophosphatase and protein-tyrosine phosphatase 1 (Ptpmt1)
8. CDP-DG(22:5(4Z,7Z,10Z,13Z,16Z)/18:2(9Z,12Z)) + PG(16:1(9Z)/22:5(4Z,7Z,10Z,13Z,16Z)) => Cytidine monophosphate + CL(16:1(9Z)/22:5(4Z,7Z,10Z,13Z,16Z)/22:5(4Z,7Z,10Z,13Z,16Z)/18:2(9Z,12Z)); catalysed by Cardiolipin synthase (CMP-forming) (Crls1)

Linked pathways
Glycolysis via Dihydroxyacetone phosphate